Pathway: Metabolic pathways - Rhizobium etli bv. mimosae Mim1 (part 3 of 10)
KEGG pathway rel01100
Organism: Rhizobium etli bv. mimosae Mim1 (Prokaryotes > Bacteria > Alphaproteobacteria > Rhizobium)
Projected from a reference pathway through KEGG orthologs, so not all of it need apply to this organism.

## NAD biosynthesis, aspartate => quinolinate => NAD (module M00115, complete in this genome)
3. Quinolinate <=> Nicotinate D-ribonucleotide. Nicotinate D-ribonucleotide + Diphosphate + CO2 <=> Quinolinate + 5-Phospho-alpha-D-ribose 1-diphosphate (R03348, EC 2.4.2.19). Catalysed by nicotinate-nucleotide pyrophosphorylase (carboxylating): nadC-1 (REMIM1_PC00214), nadC-2 (REMIM1_PD00462).
4. Nicotinate D-ribonucleotide <=> Deamino-NAD+. ATP + Nicotinate D-ribonucleotide <=> Diphosphate + Deamino-NAD+ (R03005, EC 2.7.7.18). Catalysed by nicotinate-nucleotide adenylyltransferase: nadD (REMIM1_CH04187).
5. Deamino-NAD+ <=> NAD+. ATP + Deamino-NAD+ + Ammonia <=> AMP + Diphosphate + NAD+ (R00189, EC 6.3.1.5). Catalysed by NAD+ synthase: nadE-1 (REMIM1_CH01202), nadE-2 (REMIM1_CH02385).

## Pantothenate biosynthesis, valine/L-aspartate => pantothenate (module M00119, complete in this genome)
1. L-Valine <=> 3-Methyl-2-oxobutanoic acid. Reaction R01214 (REMIM1_CH01197, ilvE), as in step 5 of module M00019.
2. 3-Methyl-2-oxobutanoic acid <=> 2-Dehydropantoate. 5,10-Methylenetetrahydrofolate + 3-Methyl-2-oxobutanoic acid + H2O <=> Tetrahydrofolate + 2-Dehydropantoate (R01226, EC 2.1.2.11). Catalysed by 3-methyl-2-oxobutanoate hydroxymethyltransferase: REMIM1_PD00466, panB (REMIM1_PF00002).
3. 2-Dehydropantoate <=> (R)-Pantoate. (R)-Pantoate + NADP+ <=> 2-Dehydropantoate + NADPH + H+ (R02472, EC 1.1.1.169). Catalysed by 2-dehydropantoate 2-reductase: panE (REMIM1_CH01747), REMIM1_PF00299.
4. New starting compound: L-Aspartate <=> beta-Alanine. L-Aspartate <=> beta-Alanine + CO2 (R00489, EC 4.1.1.11). Catalysed by aspartate 1-decarboxylase: panD (REMIM1_PC00203), REMIM1_PE00113.
5. (R)-Pantoate + beta-Alanine <=> Pantothenate. ATP + (R)-Pantoate + beta-Alanine <=> AMP + Diphosphate + Pantothenate (R02473, EC 6.3.2.1). Catalysed by pantoate--beta-alanine ligase: panC (REMIM1_PF00001).

## Coenzyme A biosynthesis, pantothenate => CoA (module M00120, complete in this genome)
1. Pantothenate <=> D-4'-Phosphopantothenate. ATP + Pantothenate <=> ADP + D-4'-Phosphopantothenate (R03018, EC 2.7.1.33). Catalysed by type I pantothenate kinase: coaA (REMIM1_CH00040).
2. D-4'-Phosphopantothenate <=> (R)-4'-Phosphopantothenoyl-L-cysteine. CTP + D-4'-Phosphopantothenate + L-Cysteine <=> CMP + Diphosphate + (R)-4'-Phosphopantothenoyl-L-cysteine (R04231, EC 6.3.2.5). Catalysed by phosphopantothenoylcysteine decarboxylase / phosphopantothenate---cysteine ligase: coaBC (REMIM1_CH00347).
3. (R)-4'-Phosphopantothenoyl-L-cysteine <=> Pantetheine 4'-phosphate. (R)-4'-Phosphopantothenoyl-L-cysteine <=> Pantetheine 4'-phosphate + CO2 (R03269, EC 4.1.1.36). Catalysed by phosphopantothenoylcysteine decarboxylase / phosphopantothenate---cysteine ligase: coaBC.
4. Pantetheine 4'-phosphate <=> Dephospho-CoA. ATP + Pantetheine 4'-phosphate <=> Diphosphate + Dephospho-CoA (R03035, EC 2.7.7.3). Catalysed by pantetheine-phosphate adenylyltransferase: coaD (REMIM1_CH02122).
5. Dephospho-CoA <=> CoA. ATP + Dephospho-CoA <=> ADP + CoA (R00130, EC 2.7.1.24). Catalysed by dephospho-CoA kinase: coaE (REMIM1_CH00004).

## Biotin biosynthesis, pimeloyl-ACP/CoA => biotin (module M00123, complete in this genome)
1. Pimeloyl-[acyl-carrier protein] <=> 8-Amino-7-oxononanoate. Pimeloyl-[acyl-carrier protein] + L-Alanine <=> 8-Amino-7-oxononanoate + Acyl-carrier protein + CO2 (R10124, EC 2.3.1.47). Catalysed by 8-amino-7-oxononanoate synthase: bioF (REMIM1_PE00118).
2. New starting compound: Pimeloyl-CoA <=> 8-Amino-7-oxononanoate. Pimeloyl-CoA + L-Alanine <=> 8-Amino-7-oxononanoate + CoA + CO2 (R03210, EC 2.3.1.47). Catalysed by 8-amino-7-oxononanoate synthase: bioF.
3. 8-Amino-7-oxononanoate <=> 7,8-Diaminononanoate. S-Adenosyl-L-methionine + 8-Amino-7-oxononanoate <=> S-Adenosyl-4-methylthio-2-oxobutanoate + 7,8-Diaminononanoate (R03231, EC 2.6.1.62). Catalysed by adenosylmethionine---8-amino-7-oxononanoate aminotransferase: bioA (REMIM1_PE00116).
4. 7,8-Diaminononanoate <=> Dethiobiotin. ATP + 7,8-Diaminononanoate + CO2 <=> ADP + Orthophosphate + Dethiobiotin (R03182, EC 6.3.3.3). Catalysed by dethiobiotin synthetase: bioD (REMIM1_PE00117).
5. Dethiobiotin <=> Biotin. Dethiobiotin + Sulfur donor + 2 S-Adenosyl-L-methionine + 2 e- + 2 H+ <=> Biotin + 2 L-Methionine + 2 5'-Deoxyadenosine (R01078, EC 2.8.1.6). Catalysed by biotin synthase: bioB (REMIM1_PE00119).

## Galactonate degradation, De Ley-Doudoroff pathway, galactonate => glycerate-3P (module M00552, complete in this genome)
1. D-Galactonate <=> 2-Dehydro-3-deoxy-D-galactonate. D-Galactonate <=> 2-Dehydro-3-deoxy-D-galactonate + H2O (R03033, EC 4.2.1.6). Catalysed by galactonate dehydratase: dgoD-1 (REMIM1_CH03775), REMIM1_PD00103.
2. 2-Dehydro-3-deoxy-D-galactonate <=> 2-Dehydro-3-deoxy-6-phospho-D-galactonate. ATP + 2-Dehydro-3-deoxy-D-galactonate <=> ADP + 2-Dehydro-3-deoxy-6-phospho-D-galactonate (R03387, EC 2.7.1.58). Catalysed by 2-dehydro-3-deoxygalactonokinase: dgoK (REMIM1_CH00867).
3. 2-Dehydro-3-deoxy-6-phospho-D-galactonate <=> D-Glyceraldehyde 3-phosphate. 2-Dehydro-3-deoxy-6-phospho-D-galactonate <=> Pyruvate + D-Glyceraldehyde 3-phosphate (R01064, EC 4.1.2.21). Catalysed by 2-dehydro-3-deoxyphosphogalactonate aldolase: dgoA (REMIM1_CH00866).
4. D-Glyceraldehyde 3-phosphate <=> 3-Phospho-D-glyceroyl phosphate. Reaction R01061 (gap-1, gap-2), as in step 2 of module M00002.
5. 3-Phospho-D-glyceroyl phosphate <=> 3-Phospho-D-glycerate. Reaction R01512 (pgk), as in step 3 of module M00002.

## Molybdenum cofactor biosynthesis, GTP => molybdenum cofactor (module M00880, complete in this genome)
1. GTP <=> (8S)-3',8-Cyclo-7,8-dihydroguanosine 5'-triphosphate. GTP + S-Adenosyl-L-methionine + Reduced acceptor <=> (8S)-3',8-Cyclo-7,8-dihydroguanosine 5'-triphosphate + 5'-Deoxyadenosine + L-Methionine + Acceptor (R09394, EC 4.1.99.22). Catalysed by GTP 3',8-cyclase: moaA (REMIM1_CH02408).
2. (8S)-3',8-Cyclo-7,8-dihydroguanosine 5'-triphosphate <=> Precursor Z. (8S)-3',8-Cyclo-7,8-dihydroguanosine 5'-triphosphate + H2O <=> Precursor Z + Diphosphate (R11372, EC 4.6.1.17). Catalysed by cyclic pyranopterin monophosphate synthase: moaC (REMIM1_CH02186).
3. Precursor Z <=> Molybdopterin. Precursor Z + 2 Thiocarboxy-[sulfur-carrier protein] <=> Molybdopterin + 2 Sulfur-carrier protein (R09395, EC 2.8.1.12). Catalysed by molybdopterin synthase catalytic subunit: moaE (REMIM1_CH01489).
4. Molybdopterin <=> Adenylated molybdopterin. ATP + Molybdopterin <=> Diphosphate + Adenylated molybdopterin (R09726, EC 2.7.7.75). Catalysed by molybdopterin adenylyltransferase: moaB (REMIM1_CH00886).
5. Adenylated molybdopterin <=> Molybdoenzyme molybdenum cofactor. Adenylated molybdopterin + Molybdate <=> Molybdoenzyme molybdenum cofactor + AMP + H2O (R09735, EC 2.10.1.1). Catalysed by molybdopterin molybdotransferase: moeA (REMIM1_CH02187).

## Adenine ribonucleotide biosynthesis, IMP => ADP,ATP (module M00049, complete in this genome)
1. IMP <=> N6-(1,2-Dicarboxyethyl)-AMP. GTP + IMP + L-Aspartate <=> GDP + Orthophosphate + N6-(1,2-Dicarboxyethyl)-AMP (R01135, EC 6.3.4.4). Catalysed by adenylosuccinate synthase: purA (REMIM1_CH03404).
2. N6-(1,2-Dicarboxyethyl)-AMP <=> AMP. N6-(1,2-Dicarboxyethyl)-AMP <=> Fumarate + AMP (R01083, EC 4.3.2.2). Catalysed by adenylosuccinate lyase: purB.
3. AMP <=> ADP. ATP + AMP <=> 2 ADP (R00127, EC 2.7.4.3). Catalysed by adenylate kinase: adk-1 (REMIM1_CH01730), adk-2 (REMIM1_PE00449).
4. ADP <=> ATP. ATP + NDP <=> ADP + Nucleoside triphosphate (R00331, EC 2.7.4.6). Catalysed by nucleoside-diphosphate kinase: ndk.

## C1-unit interconversion, prokaryotes (module M00140, complete in this genome)
1. Tetrahydrofolate <=> 5,10-Methylenetetrahydrofolate. 5,10-Methylenetetrahydrofolate + Glycine + H2O <=> Tetrahydrofolate + L-Serine (R00945, EC 2.1.2.1). Catalysed by glycine hydroxymethyltransferase: glyA (REMIM1_CH01523).
2. 5,10-Methylenetetrahydrofolate <=> 5,10-Methenyltetrahydrofolate. 5,10-Methylenetetrahydrofolate + NADP+ <=> 5,10-Methenyltetrahydrofolate + NADPH (R01220, EC 1.5.1.5). Catalysed by methylenetetrahydrofolate dehydrogenase (NADP+) / methenyltetrahydrofolate cyclohydrolase: folD-1 (REMIM1_CH00707), folD-2 (REMIM1_PD00438).
3. 5,10-Methenyltetrahydrofolate <=> 10-Formyltetrahydrofolate. 5,10-Methenyltetrahydrofolate + H2O <=> 10-Formyltetrahydrofolate + H+ (R01655, EC 3.5.4.9). Catalysed by methylenetetrahydrofolate dehydrogenase (NADP+) / methenyltetrahydrofolate cyclohydrolase: folD-1, folD-2.
4. 10-Formyltetrahydrofolate <=> Tetrahydrofolate. Tetrahydrofolate + Formate + ATP <=> ADP + Orthophosphate + 10-Formyltetrahydrofolate (R00943, EC 6.3.4.3). Catalysed by formate--tetrahydrofolate ligase: fhs (REMIM1_CH03125).

## Glycine cleavage system (module M00621, complete in this genome)
1. Glycine + Lipoylprotein <=> [Protein]-S8-aminomethyldihydrolipoyllysine + CO2 (R03425, EC 1.4.4.2). Catalysed by glycine cleavage system P protein (glycine dehydrogenase): gcvP (REMIM1_CH02253).
2. [Protein]-S8-aminomethyldihydrolipoyllysine + Tetrahydrofolate <=> Dihydrolipoylprotein + 5,10-Methylenetetrahydrofolate + Ammonia (R04125, EC 2.1.2.10). Catalysed by glycine cleavage system T protein (aminomethyltransferase): gcvT (REMIM1_CH02251), REMIM1_PD00428, REMIM1_PD00437.
3. Dihydrolipoylprotein <=> Lipoylprotein. Dihydrolipoylprotein + NAD+ <=> Lipoylprotein + NADH + H+ (R03815, EC 1.8.1.4). Catalysed by dihydrolipoyl dehydrogenase: lpdA-1, REMIM1_CH03974, lpdV, lpdA-2.
4. From the substrate of step 2: Glycine + Tetrahydrofolate <=> Ammonia + 5,10-Methylenetetrahydrofolate. Glycine + Tetrahydrofolate + NAD+ <=> 5,10-Methylenetetrahydrofolate + Ammonia + CO2 + NADH + H+ (R01221, EC 1.4.1.27). Catalysed by glycine cleavage system P protein (glycine dehydrogenase): gcvP; dihydrolipoyl dehydrogenase: lpdA-1, REMIM1_CH03974, lpdV, lpdA-2; glycine cleavage system T protein (aminomethyltransferase): gcvT, REMIM1_PD00428, REMIM1_PD00437; glycine cleavage system H protein: gcvH (REMIM1_CH02252).

## Leucine biosynthesis, 2-oxoisovalerate => 2-oxoisocaproate (module M00432, complete in this genome)
1. 3-Methyl-2-oxobutanoic acid + Acetyl-CoA <=> alpha-Isopropylmalate. alpha-Isopropylmalate + CoA <=> Acetyl-CoA + 3-Methyl-2-oxobutanoic acid + H2O (R01213, EC 2.3.3.13). Catalysed by 2-isopropylmalate synthase: REMIM1_CH01430, leuA (REMIM1_CH03111).
2. alpha-Isopropylmalate => (2R,3S)-3-Isopropylmalate. alpha-Isopropylmalate <=> 2-Isopropylmaleate + H2O (R03968, EC 4.2.1.33). Catalysed by 3-isopropylmalate/(R)-2-methylmalate dehydratase large subunit: leuC (REMIM1_CH04058); 3-isopropylmalate/(R)-2-methylmalate dehydratase small subunit: leuD (REMIM1_CH04208). Then: (2R,3S)-3-Isopropylmalate <=> 2-Isopropylmaleate + H2O (R04001, EC 4.2.1.33). Catalysed by 3-isopropylmalate/(R)-2-methylmalate dehydratase large subunit: leuC; 3-isopropylmalate/(R)-2-methylmalate dehydratase small subunit: leuD.
3. (2R,3S)-3-Isopropylmalate <=> 4-Methyl-2-oxopentanoate. (2R,3S)-3-Isopropylmalate + NAD+ <=> (2S)-2-Isopropyl-3-oxosuccinate + NADH + H+ (R04426, EC 1.1.1.85). Catalysed by 3-isopropylmalate dehydrogenase: leuB (REMIM1_CH04210). Then: 4-Methyl-2-oxopentanoate + CO2 <=> (2S)-2-Isopropyl-3-oxosuccinate (R01652). Non-enzymatic.

## Fatty acid biosynthesis, initiation (module M00082, complete in this genome)
1. Acetyl-CoA <=> Malonyl-CoA. ATP + Acetyl-CoA + HCO3- <=> ADP + Orthophosphate + Malonyl-CoA (R00742, EC 6.4.1.2). Catalysed by acetyl-CoA carboxylase, biotin carboxylase subunit: accC-1 (REMIM1_CH01922), accC-2 (REMIM1_PF00151); acetyl-CoA carboxylase carboxyl transferase subunit alpha: accA (REMIM1_CH03915); acetyl-CoA carboxylase carboxyl transferase subunit beta: accD (REMIM1_CH00023); acetyl-CoA carboxylase biotin carboxyl carrier protein: accB (REMIM1_CH01923), REMIM1_PF00150; acetyl-CoA/propionyl-CoA/long-chain acyl-CoA carboxylase, biotin carboxylase, biotin carboxyl carrier protein: REMIM1_PF00841.
2. Malonyl-CoA <=> Malonyl-[acyl-carrier protein]. Malonyl-CoA + Acyl-carrier protein <=> CoA + Malonyl-[acyl-carrier protein] (R01626, EC 2.3.1.39). Catalysed by [acyl-carrier-protein] S-malonyltransferase: fabD (REMIM1_CH01455).
3. From the substrate of step 1: Acetyl-CoA <=> Acetyl-[acyl-carrier protein]. Reaction R01624. No gene is listed for this step.
4. Acetyl-[acyl-carrier protein] + Malonyl-[acyl-carrier protein] <=> Acetoacetyl-[acp]. Reaction R04355 (fabB, fabF-1, fabF-2, fabF-3, REMIM1_CH02498), as in step 1 of module M00083.
  Alternative to steps 3-4: Acetyl-CoA + Malonyl-[acyl-carrier protein] <=> Acetoacetyl-[acp]. Acetyl-CoA + Malonyl-[acyl-carrier protein] <=> Acetoacetyl-[acp] + CoA + CO2 (R10707, EC 2.3.1.180). Catalysed by 3-oxoacyl-[acyl-carrier-protein] synthase III: fabH-1 (REMIM1_CH01549), fabH-2 (REMIM1_PE00115).

## dTDP-L-Rha biosynthesis, Glc-1P => dTDP-L-Rha (module M00793, complete in this genome)
1. D-Glucose 1-phosphate <=> dTDP-glucose. dTTP + D-Glucose 1-phosphate <=> Diphosphate + dTDP-glucose (R02328, EC 2.7.7.24). Catalysed by glucose-1-phosphate thymidylyltransferase: REMIM1_CH00760, rmlA (REMIM1_CH01527).
2. dTDP-glucose <=> dTDP-4-oxo-6-deoxy-D-glucose. dTDP-glucose <=> dTDP-4-oxo-6-deoxy-D-glucose + H2O (R06513, EC 4.2.1.46). Catalysed by dTDP-glucose 4,6-dehydratase: rfbB (REMIM1_CH01529).
3. dTDP-4-oxo-6-deoxy-D-glucose <=> dTDP-4-dehydro-beta-L-rhamnose (R06514, EC 5.1.3.13). Catalysed by dTDP-4-dehydrorhamnose 3,5-epimerase: rfbC (REMIM1_CH01530).
4. dTDP-4-dehydro-beta-L-rhamnose <=> dTDP-L-rhamnose. dTDP-L-rhamnose + NADP+ <=> dTDP-4-dehydro-beta-L-rhamnose + NADPH + H+ (R02777, EC 1.1.1.133). Catalysed by dTDP-4-dehydrorhamnose reductase: rfbD (REMIM1_CH01528).

## Lipoic acid biosynthesis, plants and bacteria, octanoyl-ACP => dihydrolipoyl-E2/H (module M00881, complete in this genome)
1. Octanoyl-[acp] <=> [Lipoyl-carrier protein E2]-N6-octanoyl-L-lysine. Octanoyl-[acp] + Lipoyl-carrier protein E2 <=> [Lipoyl-carrier protein E2]-N6-octanoyl-L-lysine + Acyl-carrier protein (R12427, EC 2.3.1.181). Catalysed by lipoyl(octanoyl) transferase: lipB (REMIM1_CH02232).
2. [Lipoyl-carrier protein E2]-N6-octanoyl-L-lysine <=> Enzyme N6-(dihydrolipoyl)lysine. [Lipoyl-carrier protein E2]-N6-octanoyl-L-lysine + [Fe-S] cluster scaffold protein carrying a [4Fe-4S]2+ cluster + 2 S-Adenosyl-L-methionine + 2 Reduced [2Fe-2S] ferredoxin + 8 H+ <=> Enzyme N6-(dihydrolipoyl)lysine + [Fe-S] cluster scaffold protein + 2 Hydrogen sulfide + 4 Fe2+ + 2 L-Methionine + 2 5'-Deoxyadenosine + 2 Oxidized [2Fe-2S] ferredoxin (R12423, EC 2.8.1.8). Catalysed by lipoyl synthase: lipA-1 (REMIM1_CH02000), lipA-2 (REMIM1_PF00840).
3. From the substrate of step 1: Octanoyl-[acp] <=> [Glycine cleavage system H]-N6-octanoyl-L-lysine. Octanoyl-[acp] + Glycine cleavage system H <=> [Glycine cleavage system H]-N6-octanoyl-L-lysine + Acyl-carrier protein (R12428, EC 2.3.1.181). Catalysed by lipoyl(octanoyl) transferase: lipB.
4. [Glycine cleavage system H]-N6-octanoyl-L-lysine <=> Dihydrolipoylprotein. [Glycine cleavage system H]-N6-octanoyl-L-lysine + [Fe-S] cluster scaffold protein carrying a [4Fe-4S]2+ cluster + 2 S-Adenosyl-L-methionine + 2 Reduced [2Fe-2S] ferredoxin + 8 H+ <=> Dihydrolipoylprotein + [Fe-S] cluster scaffold protein + 2 Hydrogen sulfide + 4 Fe2+ + 2 L-Methionine + 2 5'-Deoxyadenosine + 2 Oxidized [2Fe-2S] ferredoxin (R12424, EC 2.8.1.8). Catalysed by lipoyl synthase: lipA-1, lipA-2.

## Guanine ribonucleotide degradation, GMP => Urate (module M00959, complete in this genome)
1. GMP <=> Guanosine. GMP + H2O <=> Guanosine + Orthophosphate (R01227, EC 3.1.3.5). Catalysed by 5'/3'-nucleotidase: surE; 5'-nucleotidase / UDP-sugar diphosphatase: REMIM1_CH03626.
2. Guanosine <=> Guanine. Guanosine + Orthophosphate <=> Guanine + alpha-D-Ribose 1-phosphate (R02147, EC 2.4.2.1). Catalysed by purine-nucleoside phosphorylase: deoD; purine-nucleoside/S-methyl-5'-thioadenosine phosphorylase / adenosine deaminase: REMIM1_CH03066.
3. Guanine <=> Xanthine. Guanine + H2O <=> Xanthine + Ammonia (R01676, EC 3.5.4.3). Catalysed by guanine deaminase: guaD (REMIM1_CH03181).
4. Xanthine <=> Urate. Reaction R02103 (xdhA, xdhB), as in step 7 of module M00958.

## Ectoine degradation, ectoine => aspartate (module M00919, complete in this genome)
1. Ectoine <=> N(alpha)-Acetyl-L-2,4-diaminobutyrate. Ectoine + H2O <=> N(alpha)-Acetyl-L-2,4-diaminobutyrate (R09800, EC 3.5.4.44). Catalysed by ectoine hydrolase: REMIM1_PC00109, eutD-1 (REMIM1_PC00118), eutD-2 (REMIM1_PC00148), REMIM1_PC00149, REMIM1_PE00247, eutD-3 (REMIM1_PF00736).
2. N(alpha)-Acetyl-L-2,4-diaminobutyrate <=> L-2,4-Diaminobutanoate. N(alpha)-Acetyl-L-2,4-diaminobutyrate + H2O <=> L-2,4-Diaminobutanoate + Acetate (R09801, EC 3.5.1.125). Catalysed by N2-acetyl-L-2,4-diaminobutanoate deacetylase: eutE (REMIM1_PF00737).
3. L-2,4-Diaminobutanoate <=> L-Aspartate 4-semialdehyde. L-Glutamate + L-Aspartate 4-semialdehyde <=> 2-Oxoglutarate + L-2,4-Diaminobutanoate (R06977, EC 2.6.1.76). Catalysed by diaminobutyrate-2-oxoglutarate transaminase: ectB (REMIM1_PE00373); L-2,4-diaminobutyrate transaminase: REMIM1_PC00124, REMIM1_PC00166, REMIM1_PE00251, REMIM1_PF00725.
4. L-Aspartate 4-semialdehyde <=> L-Aspartate. L-Aspartate 4-semialdehyde + NAD+ + H2O <=> L-Aspartate + NADH + H+ (R09805, EC 1.2.1.-). Catalysed by aspartate-semialdehyde dehydrogenase: REMIM1_PF00726.

## Thiamine salvage pathway, HMP/HET => TMP (module M00899, complete in this genome)
1. 5-(2-Hydroxyethyl)-4-methylthiazole <=> 4-Methyl-5-(2-phosphooxyethyl)thiazole. ATP + 5-(2-Hydroxyethyl)-4-methylthiazole <=> ADP + 4-Methyl-5-(2-phosphooxyethyl)thiazole (R04448, EC 2.7.1.50). Catalysed by hydroxyethylthiazole kinase: thiM (REMIM1_PD00356).
2. New starting compound: 4-Amino-5-hydroxymethyl-2-methylpyrimidine <=> 4-Amino-2-methyl-5-(phosphooxymethyl)pyrimidine. ATP + 4-Amino-5-hydroxymethyl-2-methylpyrimidine <=> ADP + 4-Amino-2-methyl-5-(phosphooxymethyl)pyrimidine (R03471, EC 2.7.1.49). Catalysed by hydroxymethylpyrimidine/phosphomethylpyrimidine kinase: thiD (REMIM1_PD00354).
3. 4-Amino-2-methyl-5-(phosphooxymethyl)pyrimidine <=> 4-Amino-5-hydroxymethyl-2-methylpyrimidine diphosphate. ATP + 4-Amino-2-methyl-5-(phosphooxymethyl)pyrimidine <=> ADP + 4-Amino-5-hydroxymethyl-2-methylpyrimidine diphosphate (R04509, EC 2.7.4.7). Catalysed by hydroxymethylpyrimidine/phosphomethylpyrimidine kinase: thiD.
4. 4-Amino-5-hydroxymethyl-2-methylpyrimidine diphosphate + 4-Methyl-5-(2-phosphooxyethyl)thiazole <=> Thiamin monophosphate. 4-Amino-5-hydroxymethyl-2-methylpyrimidine diphosphate + 4-Methyl-5-(2-phosphooxyethyl)thiazole <=> Diphosphate + Thiamin monophosphate (R03223, EC 2.5.1.3). Catalysed by thiamine-phosphate pyrophosphorylase: REMIM1_CH03597, thiE-1 (REMIM1_PA00087), thiE-2 (REMIM1_PD00355).

## Serine biosynthesis, glycerate-3P => serine (module M00020, complete in this genome)
1. 3-Phospho-D-glycerate <=> 3-Phosphonooxypyruvate. 3-Phospho-D-glycerate + NAD+ <=> 3-Phosphonooxypyruvate + NADH + H+ (R01513, EC 1.1.1.95). Catalysed by D-3-phosphoglycerate dehydrogenase / 2-oxoglutarate reductase: serA (REMIM1_CH03519), REMIM1_PF00530, REMIM1_PF00924.
2. 3-Phosphonooxypyruvate <=> O-Phospho-L-serine. O-Phospho-L-serine + 2-Oxoglutarate <=> 3-Phosphonooxypyruvate + L-Glutamate (R04173, EC 2.6.1.52). Catalysed by phosphoserine aminotransferase: serC (REMIM1_CH03520).
3. O-Phospho-L-serine <=> L-Serine. O-Phospho-L-serine + H2O <=> L-Serine + Orthophosphate (R00582, EC 3.1.3.3). Catalysed by phosphoserine phosphatase: REMIM1_CH02837.

## Phenylalanine biosynthesis, chorismate => phenylpyruvate => phenylalanine (module M00024, complete in this genome)
1. Chorismate <=> Prephenate (R01715, EC 5.4.99.5). Catalysed by chorismate mutase: REMIM1_CH04051.
2. Prephenate <=> Phenylpyruvate. Prephenate <=> Phenylpyruvate + H2O + CO2 (R01373, EC 4.2.1.51). Catalysed by prephenate dehydratase: REMIM1_CH00138.
3. Phenylpyruvate <=> L-Phenylalanine. L-Phenylalanine + 2-Oxoglutarate <=> Phenylpyruvate + L-Glutamate (R00694, EC 2.6.1.1, 2.6.1.57, 2.6.1.9). Catalysed by aspartate aminotransferase: aatA-1, aatA-2, aatA-3; histidinol-phosphate aminotransferase: REMIM1_CH01339, hisC-1, hisC-2, hisC-3; aromatic-amino-acid transaminase: REMIM1_PF00646.

## Tyrosine biosynthesis, chorismate => arogenate => tyrosine (module M00040, complete in this genome)
1. Chorismate <=> Prephenate. Reaction R01715 (REMIM1_CH04051), as in step 1 of module M00024.
2. Prephenate <=> L-Arogenate. Oxaloacetate + L-Arogenate <=> L-Aspartate + Prephenate (R01731, EC 2.6.1.57). Catalysed by aromatic-amino-acid transaminase: REMIM1_PF00646.
3. L-Arogenate <=> L-Tyrosine. L-Arogenate + NAD+ <=> L-Tyrosine + CO2 + NADH + H+ (R00732, EC 1.3.1.43). Catalysed by cyclohexadieny/prephenate dehydrogenase: tyrC (REMIM1_CH03894).

## Proline biosynthesis, glutamate => proline (module M00015, complete in this genome)
1. L-Glutamate <=> L-Glutamyl 5-phosphate. ATP + L-Glutamate <=> ADP + L-Glutamyl 5-phosphate (R00239, EC 2.7.2.11). Catalysed by glutamate 5-kinase: proB (REMIM1_CH04185).
2. L-Glutamyl 5-phosphate <=> L-Glutamate 5-semialdehyde. L-Glutamate 5-semialdehyde + Orthophosphate + NADP+ <=> L-Glutamyl 5-phosphate + NADPH + H+ (R03313, EC 1.2.1.41). Catalysed by glutamate-5-semialdehyde dehydrogenase: proA (REMIM1_CH04186).
3. L-Glutamate 5-semialdehyde <=> (S)-1-Pyrroline-5-carboxylate. L-Glutamate 5-semialdehyde <=> (S)-1-Pyrroline-5-carboxylate + H2O (R03314). Non-enzymatic.
4. (S)-1-Pyrroline-5-carboxylate <=> L-Proline. L-Proline + NADP+ <=> (S)-1-Pyrroline-5-carboxylate + NADPH + H+ (R01251, EC 1.5.1.2). Catalysed by pyrroline-5-carboxylate reductase: proC (REMIM1_CH03060), REMIM1_PC00071, REMIM1_PE00404, REMIM1_PF00447.

## Propanoyl-CoA metabolism, propanoyl-CoA => succinyl-CoA (module M00741, complete in this genome)
1. Propanoyl-CoA <=> (S)-Methylmalonyl-CoA. ATP + Propanoyl-CoA + HCO3- <=> ADP + Orthophosphate + (S)-Methylmalonyl-CoA (R01859, EC 6.4.1.3). Catalysed by propionyl-CoA carboxylase alpha subunit: pccA (REMIM1_CH02235); propionyl-CoA carboxylase beta subunit: pccB (REMIM1_CH02241); acetyl-CoA/propionyl-CoA/long-chain acyl-CoA carboxylase, biotin carboxylase, biotin carboxyl carrier protein: REMIM1_PF00841.
2. (S)-Methylmalonyl-CoA <=> (R)-Methylmalonyl-CoA. (R)-Methylmalonyl-CoA <=> (S)-Methylmalonyl-CoA (R02765, EC 5.1.99.1). Catalysed by methylmalonyl-CoA/ethylmalonyl-CoA epimerase: REMIM1_CH01641.
3. (R)-Methylmalonyl-CoA <=> Succinyl-CoA (R00833, EC 5.4.99.2). Catalysed by methylmalonyl-CoA mutase: bhbA (REMIM1_PA00165).

## UDP-Glc biosynthesis, Glc => UDP-Glc (module M00549, complete in this genome)
1. alpha-D-Glucose <=> alpha-D-Glucose 6-phosphate. ATP + alpha-D-Glucose <=> ADP + alpha-D-Glucose 6-phosphate (R01786, EC 2.7.1.2). Catalysed by glucokinase: glk (REMIM1_CH00180).
2. alpha-D-Glucose 6-phosphate <=> D-Glucose 1-phosphate. D-Glucose 1-phosphate <=> alpha-D-Glucose 6-phosphate (R00959, EC 5.4.2.2). Catalysed by phosphoglucomutase: pgm (REMIM1_CH03672).
3. D-Glucose 1-phosphate <=> UDP-glucose. UTP + D-Glucose 1-phosphate <=> Diphosphate + UDP-glucose (R00289, EC 2.7.7.9). Catalysed by UTP--glucose-1-phosphate uridylyltransferase: exoN (REMIM1_CH03632).

## Betaine biosynthesis, choline => betaine (module M00555, complete in this genome)
1. Choline <=> Betaine aldehyde. Choline + Acceptor <=> Betaine aldehyde + Reduced acceptor (R01025, EC 1.1.99.1). Catalysed by choline dehydrogenase: betA-1 (REMIM1_CH01138), betA-2 (REMIM1_PE00462).
2. Betaine aldehyde <=> Betaine. Betaine aldehyde + NAD+ + H2O <=> Betaine + NADH + 2 H+ (R02565, EC 1.2.1.8). Catalysed by betaine-aldehyde dehydrogenase: betB (REMIM1_CH01139). Alternatively: Betaine aldehyde + NADP+ + H2O <=> Betaine + NADPH + 2 H+ (R02566, EC 1.2.1.8). Catalysed by betaine-aldehyde dehydrogenase: betB.

## Assimilatory nitrate reduction, nitrate => ammonia (module M00531, complete in this genome)
1. Nitrate <=> Nitrite. Nitrite + Acceptor + H2O <=> Nitrate + Reduced acceptor (R00798, EC 1.7.99.-). Catalysed by assimilatory nitrate reductase catalytic subunit: nasA (REMIM1_CH01824).
2. Nitrite <=> Ammonia. Ammonia + 3 NAD+ + 2 H2O <=> Nitrite + 3 NADH + 3 H+ (R00787, EC 1.7.1.4). Catalysed by nitrite reductase [NAD(P)H] small subunit: nirD (REMIM1_CH01825); nitrite reductase [NAD(P)H] large subunit: nirB (REMIM1_CH01826). Alternatively: Ammonia + 3 NADP+ + 2 H2O <=> Nitrite + 3 NADPH + 3 H+ (R00789, EC 1.7.1.4). Catalysed by nitrite reductase [NAD(P)H] small subunit: nirD; nitrite reductase [NAD(P)H] large subunit: nirB.

## Phosphatidylcholine (PC) biosynthesis, PE => PC (module M00091, complete in this genome)
1. Phosphatidylethanolamine <=> Phosphatidyl-N-methylethanolamine. S-Adenosyl-L-methionine + Phosphatidylethanolamine <=> S-Adenosyl-L-homocysteine + Phosphatidyl-N-methylethanolamine (R02056, EC 2.1.1.17). Catalysed by phosphatidylethanolamine/phosphatidyl-N-methylethanolamine N-methyltransferase: REMIM1_CH00320, REMIM1_CH01208, REMIM1_PC00202, REMIM1_PE00114.
2. Phosphatidyl-N-methylethanolamine <=> Phosphatidyl-N-dimethylethanolamine. S-Adenosyl-L-methionine + Phosphatidyl-N-methylethanolamine <=> S-Adenosyl-L-homocysteine + Phosphatidyl-N-dimethylethanolamine (R03424, EC 2.1.1.71). Catalysed by phosphatidylethanolamine/phosphatidyl-N-methylethanolamine N-methyltransferase: REMIM1_CH00320, REMIM1_CH01208, REMIM1_PC00202, REMIM1_PE00114.
3. Phosphatidyl-N-dimethylethanolamine <=> Phosphatidylcholine. S-Adenosyl-L-methionine + Phosphatidyl-N-dimethylethanolamine <=> S-Adenosyl-L-homocysteine + Phosphatidylcholine (R01320, EC 2.1.1.71). Catalysed by phosphatidylethanolamine/phosphatidyl-N-methylethanolamine N-methyltransferase: REMIM1_CH00320, REMIM1_CH01208, REMIM1_PC00202, REMIM1_PE00114.

## Phosphatidylethanolamine (PE) biosynthesis, PA => PS => PE (module M00093, complete in this genome)
1. Phosphatidate <=> CDP-diacylglycerol. CTP + Phosphatidate <=> Diphosphate + CDP-diacylglycerol (R01799, EC 2.7.7.41). Catalysed by phosphatidate cytidylyltransferase: cdsA (REMIM1_CH01976), REMIM1_PA00110.
2. CDP-diacylglycerol <=> Phosphatidylserine. CDP-diacylglycerol + L-Serine <=> CMP + Phosphatidylserine (R01800, EC 2.7.8.8). Catalysed by CDP-diacylglycerol---serine O-phosphatidyltransferase: pssA (REMIM1_CH01421).
3. Phosphatidylserine <=> Phosphatidylethanolamine. Phosphatidylserine <=> Phosphatidylethanolamine + CO2 (R02055, EC 4.1.1.65). Catalysed by phosphatidylserine decarboxylase: psd (REMIM1_CH01422).

## Arginine biosynthesis, ornithine => arginine (module M00844, complete in this genome)
1. Carbamoyl phosphate + L-Ornithine <=> L-Citrulline. Carbamoyl phosphate + L-Ornithine <=> Orthophosphate + L-Citrulline (R01398, EC 2.1.3.3). Catalysed by ornithine carbamoyltransferase: argF (REMIM1_CH00528).
2. L-Citrulline + L-Aspartate <=> N-(L-Arginino)succinate. ATP + L-Citrulline + L-Aspartate <=> AMP + Diphosphate + N-(L-Arginino)succinate (R01954, EC 6.3.4.5). Catalysed by argininosuccinate synthase: argG-1 (REMIM1_CH02621), argG-2 (REMIM1_CH04017).
3. N-(L-Arginino)succinate <=> L-Arginine + Fumarate. N-(L-Arginino)succinate <=> Fumarate + L-Arginine (R01086, EC 4.3.2.1). Catalysed by argininosuccinate lyase: argH (REMIM1_CH03880).

## UDP-Xyl/L-Ara biosynthesis, UDP-Glc => UDP-Xyl => UDP-L-Ala (module M00997, complete in this genome)
1. UDP-glucose <=> UDP-glucuronate. UDP-glucose + H2O + 2 NAD+ <=> UDP-glucuronate + 2 NADH + 2 H+ (R00286, EC 1.1.1.22). Catalysed by UDPglucose 6-dehydrogenase: rkpK (REMIM1_CH03294).
2. UDP-glucuronate <=> UDP-D-xylose. UDP-glucuronate <=> UDP-D-xylose + CO2 (R01384, EC 4.1.1.35). Catalysed by UDP-glucuronate decarboxylase: REMIM1_CH00071, REMIM1_CH01368, REMIM1_PA00065.
3. UDP-D-xylose <=> UDP-L-arabinose. UDP-L-arabinose <=> UDP-D-xylose (R01473, EC 5.1.3.5). Catalysed by UDP-arabinose 4-epimerase: exoB-1 (REMIM1_CH00072).

## UDP-QuiNAc biosynthesis, UDP-GlcNAc => UDP-QuiNAc (module M01009, complete in this genome)
1. UDP-N-acetyl-alpha-D-glucosamine <=> UDP-2-acetamido-4-dehydro-2,6-dideoxyglucose. UDP-N-acetyl-alpha-D-glucosamine <=> UDP-2-acetamido-4-dehydro-2,6-dideoxyglucose + H2O (R10266, EC 4.2.1.135). Catalysed by UDP-N-acetylglucosamine 4,6-dehydratase: REMIM1_CH00792, REMIM1_PA00003.
2. UDP-2-acetamido-4-dehydro-2,6-dideoxyglucose <=> UDP-2-acetamido-2,6-dideoxy-alpha-D-glucose. UDP-2-acetamido-4-dehydro-2,6-dideoxyglucose + NADPH + H+ <=> UDP-2-acetamido-2,6-dideoxy-alpha-D-glucose + NADP+ (R12556, EC 1.1.1.426). Catalysed by UDP-N-acetyl-alpha-D-quinovosamine dehydrogenase: REMIM1_CH02892. Alternatively: UDP-2-acetamido-4-dehydro-2,6-dideoxyglucose + NADH + H+ <=> UDP-2-acetamido-2,6-dideoxy-alpha-D-glucose + NAD+ (R12760, EC 1.1.1.426). Catalysed by UDP-N-acetyl-alpha-D-quinovosamine dehydrogenase: REMIM1_CH02892.

## Cysteine biosynthesis, serine => cysteine (module M00021, complete in this genome)
1. L-Serine <=> O-Acetyl-L-serine. L-Serine + Acetyl-CoA <=> O-Acetyl-L-serine + CoA (R00586, EC 2.3.1.30). Catalysed by serine O-acetyltransferase: cysE-1 (REMIM1_CH01960), cysE-2 (REMIM1_CH03703).
2. O-Acetyl-L-serine + Hydrogen sulfide <=> L-Cysteine. O-Acetyl-L-serine + Hydrogen sulfide <=> L-Cysteine + Acetate (R00897, EC 2.5.1.47). Catalysed by cysteine synthase: cysK (REMIM1_CH00328), cysB (REMIM1_CH01819).

## Polyamine biosynthesis, arginine => ornithine => putrescine (module M00134, complete in this genome)
1. L-Arginine <=> L-Ornithine. L-Arginine + H2O <=> L-Ornithine + Urea (R00551, EC 3.5.3.1). Catalysed by arginase: arcB (REMIM1_CH03940).
2. L-Ornithine <=> Putrescine. L-Ornithine <=> Putrescine + CO2 (R00670, EC 4.1.1.17). Catalysed by ornithine decarboxylase: REMIM1_CH03705.

## Glutathione biosynthesis, glutamate => glutathione (module M00118, complete in this genome)
1. L-Glutamate <=> gamma-L-Glutamyl-L-cysteine. ATP + L-Glutamate + L-Cysteine <=> ADP + Orthophosphate + gamma-L-Glutamyl-L-cysteine (R00894, EC 6.3.2.2). Catalysed by glutamate---cysteine ligase: gsh (REMIM1_CH00812).
2. gamma-L-Glutamyl-L-cysteine <=> Glutathione. ATP + gamma-L-Glutamyl-L-cysteine + Glycine <=> ADP + Orthophosphate + Glutathione (R00497, EC 6.3.2.3). Catalysed by glutathione synthase: gshB (REMIM1_CH00326).

## Phosphate acetyltransferase-acetate kinase pathway, acetyl-CoA => acetate (module M00579, complete in this genome)
1. Acetyl-CoA <=> Acetyl phosphate. Acetyl-CoA + Orthophosphate <=> CoA + Acetyl phosphate (R00230, EC 2.3.1.8). Catalysed by phosphate acetyltransferase: REMIM1_PF00830.
2. Acetyl phosphate <=> Acetate. ATP + Acetate <=> ADP + Acetyl phosphate (R00315, EC 2.7.2.1). Catalysed by acetate kinase: ackA (REMIM1_CH03505).

## CAM (Crassulacean acid metabolism), light (module M00169, complete in this genome)
1. (S)-Malate <=> Pyruvate + CO2. (S)-Malate + NADP+ <=> Pyruvate + CO2 + NADPH + H+ (R00216, EC 1.1.1.40). Catalysed by malate dehydrogenase (oxaloacetate-decarboxylating)(NADP+): tme (REMIM1_CH00396), REMIM1_CH02367.
2. Pyruvate <=> Phosphoenolpyruvate. ATP + Pyruvate + Orthophosphate <=> AMP + Phosphoenolpyruvate + Diphosphate (R00206, EC 2.7.9.1). Catalysed by pyruvate, orthophosphate dikinase: ppdK (REMIM1_CH01025).

## Glycogen degradation, glycogen => glucose-6P (module M00855, complete in this genome)
1. Starch <=> D-Glucose 1-phosphate. Starch + Orthophosphate <=> Amylose + D-Glucose 1-phosphate (R02111, EC 2.4.1.1). Catalysed by glycogen phosphorylase: glgP (REMIM1_CH03668); 4-alpha-glucanotransferase: REMIM1_PF00657; glycogen debranching enzyme: glgX-1 (REMIM1_CH03673).
2. D-Glucose 1-phosphate <=> D-Glucose 6-phosphate (R08639, EC 5.4.2.2). Catalysed by phosphoglucomutase: pgm.

## Proline degradation, proline => glutamate (module M00970, complete in this genome)
1. L-Proline <=> (S)-1-Pyrroline-5-carboxylate. L-Proline + Quinone <=> (S)-1-Pyrroline-5-carboxylate + Hydroquinone (R01253, EC 1.5.5.2). Catalysed by RHH-type transcriptional regulator, proline utilization regulon repressor / proline dehydrogenase / delta 1-pyrroline-5-carboxylate dehydrogenase: putA (REMIM1_PF00525).
